Organism: Escherichia coli (strain SMS-3-5 / SECEC)
Category: Metabolite Pathway / Metabolic
Propagated by homology from SMP0641553

## Summary
Phospholipids are membrane components in E. coli. The major phospholipids of E. coli are phosphatidylethanolamine, phosphatidylglycerol, and cardiolipin. All phospholipids contain sn-glycerol-3-phosphate esterified with fatty acids at the sn-1 and sn-2 positions. The reaction starts from a glycerone phosphate (dihydroxyacetone phosphate) produced in glycolysis. The glycerone phosphate is transformed into an sn-glycerol 3-phosphate (glycerol 3 phosphate) by NADPH-driven glycerol-3-phosphate dehydrogenase. sn-Glycerol 3-phosphate is transformed to a 1-acyl-sn-glycerol 3-phosphate (lysophosphatidic acid). This can be achieved by an sn-glycerol-3-phosphate acyltransferase that interacts either with a long-chain acyl-CoA or with an acyl-[acp]. The 1-acyl-sn-glycerol 3-phosphate is transformed into a 1,2-diacyl-sn-glycerol 3-phosphate (phosphatidic acid) through a 1-acylglycerol-3-phosphate O-acyltransferase. This compound is then converted into a CPD-diacylglycerol through a CTP phosphatidate cytididyltransferase. CPD-diacylglycerol can be transformed either into an L-1-phosphatidylserine or an L-1-phosphatidylglycerol-phosphate through a phosphatidylserine synthase or a phosphatidylglycerophosphate synthase, respectively. The L-1-phosphatidylserine transforms into L-1-phosphatidylethanolamine through a phosphatidylserine decarboxylase. On the other hand, L-1-phosphatidylglycerol-phosphate gets transformed into an L-1-phosphatidyl-glycerol through a phosphatidylglycerophosphatase. These 2 products combine to produce a cardiolipin and an ethanolamine. The L-1 phosphatidyl-glycerol can also interact with cardiolipin synthase resulting in a glycerol and a cardiolipin.

## References
PMID 18708504

Pathway: Cardiolipin Biosynthesis CL(i-19:0/12:0(3-OH)/i-19:0/12:0(3-OH)) (SMP0669512)